One subsystem of iABA974 (AzizBenA/iABA974_SoF1_GEM), a genome-scale metabolic model of an organism or community that the file does not name: 6 reactions and 5 genes.
The model file names no subsystems; reactions are grouped by the subsystem or pathway that their identifiers have in BiGG, VMH, KEGG or MetaCyc, so a group may be only a fragment of its pathway.

1. Benzaldehyde dehydrogenase, EC 1.2.1.28, 1.2.1.29
   Benzaldehyde + H2O + NAD+ <-> Benzoate + 2 H+ + NADH  (cytosol)
   Genes: AAFOLC_10255

2. Succinyl:benzoate CoA transferase
   Benzoate + 4 H+ + Succinyl-CoA <-> Benzoyl-CoA + Succinate  (cytosol)
   Genes: AAFOLC_20945

3. Benzoylsuccinyl-CoA thiolase
   CoA + O-Succinylbenzoyl-CoA + 4 H+ <-> Benzoyl-CoA + Succinyl-CoA  (cytosol)
   Genes: AAFOLC_19135

4. Phenylitaconyl-CoA hydratase, EC 4.2.1.-
   H2O + E-Phenylitaconyl-CoA <-> (Hydroxymethylphenyl)succinyl-CoA  (cytosol)
   Genes: AAFOLC_19125

5. 2-[hydroxy(phenyl)methyl]-succinyl-CoA dehydrogenase
   (Hydroxymethylphenyl)succinyl-CoA + NAD+ <-> H+ + NADH + O-Succinylbenzoyl-CoA  (cytosol)
   Genes: AAFOLC_19130

6. 4-hydroxybenzaldehyde dehydrogenase, EC 1.2.1.28, 1.2.1.64
   4-Hydroxybenzaldehyde + H2O + NAD+ <-> 4-Hydroxybenzoate + 2 H+ + NADH  (cytosol)
   Genes: AAFOLC_10255

Genes: AAFOLC_19135, AAFOLC_10255, AAFOLC_19130, AAFOLC_19125, AAFOLC_20945

Subsystem: Aromatic Compound degradation